A KEGG organism pathway
Organism: Acinetobacter sp. A1-4-2 (Prokaryotes > Bacteria > other Gammaproteobacteria > Acinetobacter)
Projected from a reference pathway through KEGG orthologs, so not all of it need apply to this organism.
Only part of this genome's gene assignments is listed here.

Reactions:
* D-Glucose 1-phosphate => UDP-glucose. UTP + D-Glucose 1-phosphate <=> Diphosphate + UDP-glucose (R00289, EC 2.7.7.9). Catalysed by UTP--glucose-1-phosphate uridylyltransferase: galU (ABJ384_14195).
* D-Glucose 6-phosphate <=> D-Fructose 6-phosphate (R00771, EC 5.3.1.9). Catalysed by glucose-6-phosphate isomerase: pgi (ABJ384_14185).
* alpha,alpha'-Trehalose 6-phosphate => alpha,alpha-Trehalose. alpha,alpha'-Trehalose 6-phosphate + H2O <=> alpha,alpha-Trehalose + Orthophosphate (R02778, EC 3.1.3.12). Catalysed by trehalose 6-phosphate phosphatase: otsB (ABJ384_07440).

Name of this pathway: Starch and sucrose metabolism - Acinetobacter sp. A1-4-2
KEGG pathway acaz00500
Class: Metabolism > Carbohydrate metabolism
